One subsystem of Path2Models BMID000000141825, a genome-scale metabolic model of Sphingobacterium sp. (strain 21): 2 reactions and 10 genes.
The model assigns no subsystems; reactions are grouped by the KEGG pathway of their KEGG reaction, so a group may be only a fragment of its pathway. Arrows are two-way because the pipeline did not curate directions.

- H(+) + beta-D-glucose 6-phosphate(2-) + ADP <=> ATP + D-glucopyranose in the intracellular. ATP:D-glucose 6-phosphotransferase (EC 2.7.1.1, 2.7.1.2), encoded by Sph21_0724 or Sph21_1910 or Sph21_4288 or Sph21_5117.
- 2 H(+) + flavin mononucleotide + NADPH <=> FMNH2 + NADP(+) in the intracellular. FMNH2:NADP+ oxidoreductase (EC 1.5.1.-, 1.5.1.29, 1.5.1.38, 1.5.1.39), encoded by MetaCyc_GH04_4254_MONOMER or MetaCyc_GH04_5059_MONOMER or MetaCyc_GH04_204_MONOMER or MetaCyc_GH04_438_MONOMER or MetaCyc_GH04_1362_MONOMER or MetaCyc_GH04_2646_MONOMER.

Subsystem: Butirosin and neomycin biosynthesis